Pentose and glucuronate interconversions in an organism or community that the file does not name
Subsystem of 1496.5985.PATRIC.KEGGprot.bhi (csbl/cdifficile_diet_interactions), a genome-scale metabolic model of an organism or community that the file does not name. It holds 8 reactions and 16 genes.
The model file names no subsystems; reactions are grouped by the subsystem or pathway that their identifiers have in BiGG, VMH, KEGG or MetaCyc, so a group may be only a fragment of its pathway.
The model names genes by KEGG entries, such as cdf:CD630_28720. These are probably homologs, not this organism's own genes.

- D-Altronate -> 2-keto-3-deoxygluconate + H2O in the cytosol. D-Altronate Hydro-Lyase (2-Dehydro-3-Deoxy-D-Gluconate-Forming) (EC 4.2.1.7), encoded by cdf:CD630_28720 or cdf:CD630_30030 or cdf:CD630_28710 or cdf:CD630_30020.
- L-ribulose-5-phosphate <-> D-Xylulose5-phosphate in the cytosol. L-ribulose-5-phosphate 4-epimerase (EC 5.1.3.4), encoded by cdf:CD630_22780.
- ATP + D-Lyxulose <-> ADP + H+ + D-Xylulose5-phosphate in the cytosol. Xylulokinase (EC 2.7.1.17), encoded by cdf:CD630_30650.
- Xylitol + NAD <-> D-Lyxulose + NADH + H+ in the cytosol. 2,3-cis-polyol(DPN) dehydrogenase (C3-5) (EC 1.1.1.9), encoded by cdf:CD630_04900 or cdf:CD630_23230 or cdf:CD630_23240 or cdc:CD196_2134.
- alpha-D-Xylose <-> D-Lyxulose in the cytosol. D-xylose aldose-ketose-isomerase (EC 5.3.1.5), encoded by cdf:CD630_30640.
- UTP + Glucose-1-phosphate <-> PPi + UDP-glucose in the cytosol. GALU (EC 2.7.7.9), encoded by cdf:CD630_34880 or cdf:CD630_27150.
- 2-Dehydro-3-deoxy-D-xylonate <-> Pyruvate + Glycolaldehyde in the cytosol. 2-Dehydro-3-Deoxy-D-Pentonate Glycolaldehyde-Lyase (Pyruvate-Forming) (EC 4.1.2.28), encoded by lrs:PX52LOC_00995 or cdf:CD630_30000.
- 2,5-Dioxopentanoate + H2O + NADP <-> NADPH + 2-Oxoglutarate + 2 H+ in the cytosol. 2,5-dioxopentanoate:NADP+ 5-oxidoreductase (EC 1.2.1.26, 1.2.1.3), encoded by cdf:CD630_22060.

Genes: cdf:CD630_28720, cdf:CD630_30030, cdf:CD630_28710, cdf:CD630_30020, cdf:CD630_22780, cdf:CD630_04900, cdf:CD630_23230, cdf:CD630_23240, cdc:CD196_2134, cdf:CD630_34880, cdf:CD630_27150, cdf:CD630_30650, lrs:PX52LOC_00995, cdf:CD630_30000, cdf:CD630_22060, cdf:CD630_30640